One subsystem of SRR9220554.asm1 (Gibbons-Lab/2021_microbiome_course_data), a genome-scale metabolic model of an organism or community that the file does not name: 4 reactions and 3 genes.
The model file names no subsystems; reactions are grouped by the subsystem or pathway that their identifiers have in BiGG, VMH, KEGG or MetaCyc, so a group may be only a fragment of its pathway.

reaction | equation | compartment | EC | gene rule | PMID
2-dehydro-3-deoxy-phosphogluconate aldolase | 4 Hydroxy 2 oxoglutarate <-> Glyoxylate + Pyruvate | cytosol | 4.1.3.16, 4.1.3.42 | - | -
Glyoxylate oxidase | Glyoxylate + H2O + Nicotinamide adenine dinucleotide -> 2 H+ + Nicotinamide adenine dinucleotide - reduced + Oxalate | cytosol | - | k141_22_364 | -
Serine-glyoxilate aminotransferase | Glyoxylate + L-Serine <-> Glycine + Hydroxypyruvate | cytosol | 2.6.1.45 | - | -
(3R)-3-Hydroxybutanoyl-CoA hydro-lyase | (R)-3-Hydroxybutyryl-CoA <-> Crotonoyl-CoA + H2O | cytosol | 4.2.1.55 | k141_23_445 or k141_23_446 | -

Subsystem: Glyoxylate and dicarboxylate metabolism